# RNA polymerase - Candidatus Arthromitus sp. SFB-mouse-NL
KEGG pathway aso03020
Organism: Candidatus Arthromitus sp. SFB-mouse-NL (Prokaryotes > Bacteria > Clostridia > Neoarthromitus)
Derived from the reference map by orthology, which does not show that the pathway is active here.
Class: Genetic Information Processing > Transcription

## Genes
rpoB (SFBmNL_01475): DNA-directed RNA polymerase beta subunit [K03043; EC 2.7.7.6]
rpoC (SFBmNL_01474): DNA-directed RNA polymerase beta' subunit [K03046; EC 2.7.7.6]
rpoA (SFBmNL_01440): DNA-directed RNA polymerase alpha subunit [K03040; EC 2.7.7.6]
SFBmNL_00636: Hypothetical protein [K03060; EC 2.7.7.6]
